Cell wall biosynthesis in Streptococcus pneumoniae GA17484
Subsystem of AGORA2 Streptococcus pneumoniae GA17484, a genome-scale metabolic model of Streptococcus pneumoniae GA17484, version 2.01. It holds 57 reactions and 21 genes.

1. CDP-glycerol polyglycerophosphate glycerophosphotransferase
   N-Acetyl-beta-D-mannosaminyl-1,4-N-acetyl-D- glucosaminyldiphosphoundecaprenol + 45 CDPglycerol <=> 45 CMP + 45 H+ + Prenol-45n teichoic acid  (cytosol)
   Genes: CN38_RS04700 and unknown gene

2. D-alanine-polyphosphoribitol ligase
   45 D-alanine + 45 ATP + Prenol-45n teichoic acid => 45 AMP + 45 H2O + 45 Diphosphate + Prenol-45n teichoic acid-alanine substituted  (cytosol)
   Genes: CN38_RS13090 and CN38_RS13105 and CN38_RS13100 and CN38_RS13095

3. Teichoic acid D-alanine substituted export
   Peptidoglycan polymer (n-1 subunits) + Prenol-45n teichoic acid-alanine substituted <=> glycerol teichoic acid (n=45), linked, D-ala substituted + Undecaprenyl phosphate  (cytosol)

4. UDP-N-acetylglucosamine:undecaprenylphosphate N-acetylglucosamine -1-phosphate transferase, EC 2.7.8.33
   UDP-N-acetyl-alpha-D-glucosamine(2-) + Undecaprenyl phosphate => UMP + Undecaprenyl diphospho N-acetyl-glucosamine  (cytosol)

5. Minor teichoic acid synthesis (n=30)
   H2O + 30 UDP-N-acetyl-D-galactosamine(2-) + 30 UDPglucose <=> minor teichoic acid (acetylgalactosamine glucose phosphate, n=30) + 30 UDP + 30 UMP  (cytosol)

6. phospho-N-acetylmuramoyl-pentapeptide-transferase (gamma-glutamate), EC 2.7.8.13
   UDP-N-acetylmuramoyl-L-alanyl-gamma-D-glutamyl-L-lysyl-D-alanyl-D-alanine + Undecaprenyl phosphate => Undecaprenyl-diphospho-N-acetylmuramoyl-L-alanyl-gamma-D-glutamyl-L-lysyl-D-alanyl-D-alanine + UMP  (cytosol)
   Genes: CN38_RS04630

7. UDP-N-acetylglucosamine-N-acetylmuramyl-(pentapeptide)pyrophosphoryl-undecaprenol N-acetylglucosamine transferase, EC 2.4.1.227
   Undecaprenyl-diphospho-N-acetylmuramoyl-L-alanyl-gamma-D-glutamyl-L-lysyl-D-alanyl-D-alanine + UDP-N-acetyl-alpha-D-glucosamine(2-) => H+ + Undecaprenyl-diphospho-N-acetylmuramoyl-(N-acetylglucosamine)-L-alanyl-gamma-D-glutamyl-L-lysyl-D-alanyl-D-alanine + UDP  (cytosol)
   Genes: CN38_RS06120

8. glutamine synthetase (uaaGgla), EC 6.3.1.2
   ATP + Ammonium + Undecaprenyl-diphospho-N-acetylmuramoyl-(N-acetylglucosamine)-L-alanyl-gamma-D-glutamyl-L-lysyl-D-alanyl-D-alanine => ADP + H+ + phosphate + Undecaprenyl-diphospho-N-acetylmuramoyl-(N-acetylglucosamine)-L-alanyl-D-isoglutaminyl-L-lysyl-D-alanyl-D-alanine  (cytosol)
   Genes: CN38_RS05315

9. phospho-N-acetylmuramoyl-pentapeptide-transferase (meso-2,6-diaminopimelate), EC 2.7.8.13
   Undecaprenyl phosphate + UDP-N-acetylmuramoyl-L-alanyl-D-glutamyl-meso-2,6-diaminopimeloyl-D-alanyl-D-alanine => Undecaprenyl-diphospho-N-acetylmuramoyl-L-alanyl-D-glutamyl-meso-2,6-diaminopimeloyl-D-alanyl-D-alanine + UMP  (cytosol)
   Genes: CN38_RS04630

10. UDP-N-acetylglucosamine-N-acetylmuramyl-(pentapeptide)pyrophosphoryl-undecaprenol N-acetylglucosamine transferase, EC 2.4.1.227
   UDP-N-acetyl-alpha-D-glucosamine(2-) + Undecaprenyl-diphospho-N-acetylmuramoyl-L-alanyl-D-glutamyl-meso-2,6-diaminopimeloyl-D-alanyl-D-alanine => H+ + Undecaprenyl-diphospho-N-acetylmuramoyl-(N-acetylglucosamine)-L-ala-D-glu-meso-2,6-diaminopimeloyl-D-ala-D-ala + UDP  (cytosol)
   Genes: CN38_RS06120

11. glutamine synthetase (uaagmda), EC 6.3.1.2
   ATP + Ammonium + Undecaprenyl-diphospho-N-acetylmuramoyl-(N-acetylglucosamine)-L-ala-D-glu-meso-2,6-diaminopimeloyl-D-ala-D-ala => ADP + H+ + phosphate + Undecaprenyl-diphospho-N-acetylmuramoyl-(N-acetylglucosamine)-L-alanyl-D-glutaminyl-meso-2,6-diaminopimeloyl-D-alanyl-D-alanine  (cytosol)
   Genes: CN38_RS05315

12. Peptidoglycan subunit synthesis
   Peptidoglycan polymer (n-1 subunits) + H+ + Undecaprenyl-diphospho-N-acetylmuramoyl-(N-acetylglucosamine)-L-ala-D-glu-meso-2,6-diaminopimeloyl-D-ala-D-ala => Peptidoglycan polymer (n subunits) + CO2 + Undecaprenyl diphosphate  (cytosol)
   Genes: CN38_RS12110 or CN38_RS12645 or CN38_RS04750

13. undecaprenyl-diphosphatase, EC 3.6.1.27
   H2O + Undecaprenyl diphosphate => H+ + phosphate + Undecaprenyl phosphate  (cytosol)
   Genes: CN38_RS05115

14. Teichoic acid glucose substituted export
   Peptidoglycan polymer (n-1 subunits) + Prenol-45n teichoic acid-glucose substituted <=> glycerol teichoic acid (n=45), linked, glucose substituted + Undecaprenyl phosphate  (cytosol)

15. Teichoic acid unsubstituted export
   Peptidoglycan polymer (n-1 subunits) + Prenol-45n teichoic acid <=> glycerol teichoic acid (n=45), linked, unsubstituted + Undecaprenyl phosphate  (cytosol)

16. Polyglycerol-phosphate alpha-glucosyltransferase
   Prenol-45n teichoic acid + 45 UDPglucose <=> 45 H+ + Prenol-45n teichoic acid-glucose substituted + 45 UDP  (cytosol)

17. glucosamine-1-phosphate N-acetyltransferase, EC 2.3.1.157
   Acetyl-CoA + D-Glucosamine 1-phosphate => N-Acetyl-D-glucosamine 1-phosphate + CoA + H+  (cytosol)
   Genes: 760788.3.1354_5_4.peg

18. glutamine synthetase (uaaAgld), EC 6.3.1.2
   ATP + Ammonium + Undecaprenyl-diphospho-N-acetylmuramoyl-(N-acetylglucosamine)-L-alanyl-D-glutamyl-L-lysyl-D-alanyl-D-alanine => ADP + H+ + phosphate + Undecaprenyl-diphospho-N-acetylmuramoyl-(N-acetylglucosamine)-L-alanyl-D-glutaminyl-L-lysyl-D-alanyl-D-alanine  (cytosol)
   Genes: CN38_RS05315

19. Hexadecanoyl(palmitoyl)-glycerol-3-phosphate O-acyltransferase
   Glycerol 3-phosphate + fa6coa,Iso-C16:0 CoA Isohexadecanoyl-CoA <=> 1-hexadecanoyl-sn-glycerol 3-phosphate + CoA  (cytosol)
   Genes: CN38_RS09040 and CN38_RS03350

20. isoheptadecanoyl-UDP-glucosyltransferase (monoglucosyl)
   1,2-Diisoheptadecanoyl-sn-glycerol + UDPglucose <=> H+ + Monoglucosyl-1,2 diisoheptadecanoylglycerol + UDP  (cytosol)

21. isoheptadecanoyl-UDP-glucosyltransferase (diglucosyl)
   Monoglucosyl-1,2 diisoheptadecanoylglycerol + UDPglucose <=> Diglucosyl-1,2 diisoheptadecanoylglycerol + H+ + UDP  (cytosol)

22. isoheptadecanoyl-lipoteichoic acid synthesis (n=24), linked, unsubstituted, EC 2.7.8.12
   24 CDPglycerol + Diglucosyl-1,2 diisoheptadecanoylglycerol <=> 24 CMP + 24 H+ + Isoheptadecanoyllipoteichoic acid (n=24), linked, unsubstituted  (cytosol)
   Genes: CN38_RS04700

23. Isoheptadecanoyl-lipoteichoic acid synthesis n=24 linked glucose substituted
   Isoheptadecanoyllipoteichoic acid (n=24), linked, unsubstituted + 24 UDPglucose <=> 24 H+ + Isoheptadecanoyllipoteichoic acid (n=24), linked, glucose substituted + 24 UDP  (cytosol)

24. Isoheptadecanoyl-lipoteichoic acid synthesis n=24 unlinked D-alanine substituted
   24 D-alanine + 24 ATP + Isoheptadecanoyllipoteichoic acid (n=24), linked, unsubstituted => 24 AMP + 24 H2O + Isoheptadecanoyllipoteichoic acid (n=24), linked, D-alanine substituted + 24 Diphosphate  (cytosol)
   Genes: CN38_RS13090

25. isoheptadecanoyl-lipoteichoic acid synthesis (n=24), linked, N-acetylglucosamine substituted, EC 2.7.8.-
   Isoheptadecanoyllipoteichoic acid (n=24), linked, unsubstituted + 24 UDP-N-acetyl-alpha-D-glucosamine(2-) <=> 24 H+ + Isoheptadecanoyllipoteichoic acid (n=24), linked, N-acetyl-D-glucosamine + 24 UDP  (cytosol)

26. phosphoglucosamine mutase, EC 5.4.2.10
   D-Glucosamine 1-phosphate <=> D-Glucosamine 6-phosphate  (cytosol)
   Genes: 760788.3.1107_3.peg

27. Stearoyl-glycerol-3-phosphate O-acyltransferase
   Glycerol 3-phosphate + Stearoyl-CoA (n-C18:0CoA) => 1-octadecanoyl-sn-glycerol 3-phosphate + CoA  (cytosol)
   Genes: CN38_RS09040 and CN38_RS03350

28. Stearoyl-UDP-glucosyltransferase monoglucosyl
   1,2-Diacyl-sn-glycerol (dioctadecanoyl, n-C18:0) + UDPglucose => H+ + Monoglucosyl-1,2 distearoylglycerol + UDP  (cytosol)

29. Stearoyl-UDP-glucosyltransferase diglucosyl
   Monoglucosyl-1,2 distearoylglycerol + UDPglucose => Diglucosyl-1,2 distearoylglycerol + H+ + UDP  (cytosol)

30. stearoyl-lipoteichoic acid synthesis (n=24), linked, unsubstituted, EC 2.7.8.12
   24 CDPglycerol + Diglucosyl-1,2 distearoylglycerol <=> 24 CMP + 24 H+ + Stearoyllipoteichoic acid (n=24), linked, unsubstituted  (cytosol)
   Genes: CN38_RS04700

31. Stearoyl-lipoteichoic acsd synthesis n=24 linked glucose substituted
   Stearoyllipoteichoic acid (n=24), linked, unsubstituted + 24 UDPglucose <=> 24 H+ + Stearoyllipoteichoic acid (n=24), linked, glucose substituted + 24 UDP  (cytosol)

32. Stearoyl-lipoteichoic acid synthesis n=24 unlinked D-alanine substituted
   24 D-alanine + 24 ATP + Stearoyllipoteichoic acid (n=24), linked, unsubstituted => 24 AMP + 24 H2O + 24 Diphosphate + Stearoyllipoteichoic acid (n=24), linked, D-alanine substituted  (cytosol)
   Genes: CN38_RS13090

33. stearoyl-lipoteichoic acid synthesis (n=24), linked, N-acetylglucosamine substituted, EC 2.7.8.-
   Stearoyllipoteichoic acid (n=24), linked, unsubstituted + 24 UDP-N-acetyl-alpha-D-glucosamine(2-) <=> 24 H+ + Stearoyllipoteichoic acid (n=24), linked, N-acetyl-D-glucosamine + 24 UDP  (cytosol)

34. Tetradecanoyl-CoA(myristoyl)-glycerol-3-phosphate O-acyltransferase
   Glycerol 3-phosphate + Tetradecanoyl-CoA (n-C14:0CoA) <=> 1-tetradecanoyl-sn-glycerol 3-phosphate + CoA  (cytosol)
   Genes: CN38_RS09040 and CN38_RS03350

35. myristoyl-lipoteichoic acid synthesis (n=24), linked, unsubstituted, EC 2.7.8.12
   24 CDPglycerol + Diglucosyl-1,2 dimyristoylglycerol <=> 24 CMP + 24 H+ + Myristoyllipoteichoic acid (n=24), linked, unsubstituted  (cytosol)
   Genes: CN38_RS04700

36. Myristoyl-lipoteichoic acid synthesis n=24 unlinked D-alanine substituted
   24 D-alanine + 24 ATP + Myristoyllipoteichoic acid (n=24), linked, unsubstituted => 24 AMP + 24 H2O + Myristoyllipoteichoic acid (n=24), linked, D-alanine substituted + 24 Diphosphate  (cytosol)
   Genes: CN38_RS13090

37. palmitoyl-lipoteichoic acid synthesis (n=24), linked, unsubstituted, EC 2.7.8.12
   24 CDPglycerol + Diglucosyl-1,2 dipalmitoylglycerol <=> 24 CMP + 24 H+ + Palmitoyllipoteichoic acid (n=24), linked, unsubstituted  (cytosol)
   Genes: CN38_RS04700

38. Palmitoyl-lipoteichoic acid synthesis n=24 unlinked D-alanine substituted
   24 D-alanine + 24 ATP + Palmitoyllipoteichoic acid (n=24), linked, unsubstituted => 24 AMP + 24 H2O + Palmitoyllipoteichoic acid (n=24), linked, D-alanine substituted + 24 Diphosphate  (cytosol)
   Genes: CN38_RS13090

39. anteisopentadecanoyl-lipoteichoic acid synthesis (n=24), linked, unsubstituted, EC 2.7.8.12
   24 CDPglycerol + Diglucosyl-1,2 dianteisopentadecanoylglycerol <=> Anteisopentadecanoyllipoteichoic acid (n=24), linked, unsubstituted + 24 CMP + 24 H+  (cytosol)
   Genes: CN38_RS04700

40. Anteisopentadecanoyl-lipoteichoic acid synthesis n=24 unlinked D-alanine substituted
   Anteisopentadecanoyllipoteichoic acid (n=24), linked, unsubstituted + 24 D-alanine + 24 ATP => Anteisopentadecanoyllipoteichoic acid (n=24), linked, D-alanine substituted + 24 AMP + 24 H2O + 24 Diphosphate  (cytosol)
   Genes: CN38_RS13090

41. anteisoheptadecanoyl-lipoteichoic acid synthesis (n=24), linked, unsubstituted, EC 2.7.8.12
   24 CDPglycerol + Diglucosyl-1,2 dianteisoheptadecanoylglycerol <=> Anteisoheptadecanoyllipoteichoic acid (n=24), linked, unsubstituted + 24 CMP + 24 H+  (cytosol)
   Genes: CN38_RS04700

42. Anteisoheptadecanoyl-lipoteichoic acid synthesis n=24 linked glucose substituted
   Anteisoheptadecanoyllipoteichoic acid (n=24), linked, unsubstituted + 24 UDPglucose <=> Anteisoheptadecanoyllipoteichoic acid (n=24), linked, glucose substituted + 24 H+ + 24 UDP  (cytosol)

43. Anteisoheptadecanoyl-lipoteichoic acid synthesis n=24 unlinked D-alanine substituted
   Anteisoheptadecanoyllipoteichoic acid (n=24), linked, unsubstituted + 24 D-alanine + 24 ATP => Anteisoheptadecanoyllipoteichoic acid (n=24), linked, D-alanine substituted + 24 AMP + 24 H2O + 24 Diphosphate  (cytosol)
   Genes: CN38_RS13090

44. anteisoheptadecanoyl-lipoteichoic acid synthesis (n=24), linked, N-acetylglucosamine substituted, EC 2.7.8.-
   Anteisoheptadecanoyllipoteichoic acid (n=24), linked, unsubstituted + 24 UDP-N-acetyl-alpha-D-glucosamine(2-) <=> Anteisoheptadecanoyllipoteichoic acid (n=24), linked, N-acetyl-D-glucosamine + 24 H+ + 24 UDP  (cytosol)

45. isotetradecanoyl-lipoteichoic acid synthesis (n=24), linked, unsubstituted, EC 2.7.8.12
   24 CDPglycerol + Diglucosyl-1,2 diisotetradecanoylglycerol <=> 24 CMP + 24 H+ + Isotetradecanoyllipoteichoic acid (n=24), linked, unsubstituted  (cytosol)
   Genes: CN38_RS04700

46. Isotetradecanoyl-lipoteichoic acid synthesis n=24 unlinked D-alanine substituted
   24 D-alanine + 24 ATP + Isotetradecanoyllipoteichoic acid (n=24), linked, unsubstituted => 24 AMP + 24 H2O + Isotetradecanoyllipoteichoic acid (n=24), linked, D-alanine substituted + 24 Diphosphate  (cytosol)
   Genes: CN38_RS13090

47. isopentadecanoyl-lipoteichoic acid synthesis (n=24), linked, unsubstituted, EC 2.7.8.12
   24 CDPglycerol + Diglucosyl-1,2 diisopentadecanoylglycerol <=> 24 CMP + 24 H+ + Isopentadecanoyllipoteichoic acid (n=24), linked, unsubstituted  (cytosol)
   Genes: CN38_RS04700

48. Isopentadecanoyl-lipoteichoic acid synthesis n=24 unlinked D-alanine substituted
   24 D-alanine + 24 ATP + Isopentadecanoyllipoteichoic acid (n=24), linked, unsubstituted => 24 AMP + 24 H2O + Isopentadecanoyllipoteichoic acid (n=24), linked, D-alanine substituted + 24 Diphosphate  (cytosol)
   Genes: CN38_RS13090

49. isohexadecanoyl-lipoteichoic acid synthesis (n=24), linked, unsubstituted, EC 2.7.8.12
   24 CDPglycerol + Diglucosyl-1,2 diisohexadecanoylglycerol <=> 24 CMP + 24 H+ + Isohexadecanoyllipoteichoic acid (n=24), linked, unsubstituted  (cytosol)
   Genes: CN38_RS04700

50. Isohexadecanoyl-lipoteichoic acid synthesis n=24 unlinked D-alanine substituted
   24 D-alanine + 24 ATP + Isohexadecanoyllipoteichoic acid (n=24), linked, unsubstituted => 24 AMP + 24 H2O + Isohexadecanoyllipoteichoic acid (n=24), linked, D-alanine substituted + 24 Diphosphate  (cytosol)
   Genes: CN38_RS13090

51. UDP-N-acetylenolpyruvoylglucosamine reductase, EC 1.1.1.158
   H+ + NADPH + UDP-N-acetyl-3-O-(1-carboxyvinyl)-D-glucosamine => NADP+ + UDP-N-acetylmuramate  (cytosol)
   Genes: CN38_RS11185

52. UDP-N-acetylmuramoyl-L-alanine synthetase, EC 6.3.2.8
   L-alanine + ATP + UDP-N-acetylmuramate => ADP + H+ + phosphate + UDP-N-acetylmuramoyl-L-alanine  (cytosol)
   Genes: CN38_RS08715

53. UDP-N-acetylmuramoyl-L-alanyl-D-glutamate synthetase, EC 6.3.2.9
   ATP + D-Glutamate + UDP-N-acetylmuramoyl-L-alanine => ADP + H+ + phosphate + UDP-N-acetylmuramoyl-L-alanyl-D-glutamate  (cytosol)
   Genes: CN38_RS06115

54. UDP-N-acetylmuramoyl-L-alanyl-D-glutamyl-meso-2,6-diaminopimelate synthetase, EC 6.3.2.13
   meso-2,6-Diaminoheptanedioate + ATP + UDP-N-acetylmuramoyl-L-alanyl-D-glutamate => ADP + H+ + phosphate + UDP-N-acetylmuramoyl-L-alanyl-D-gamma-glutamyl-meso-2,6-diaminopimelate  (cytosol)

55. UDP-N-acetylmuramoyl-L-alanyl-D-glutamyl-meso-2,6-diaminopimeloyl-D-alanyl-D-alanine synthetase, EC 6.3.2.15
   D-Alanyl-D-alanine + ATP + UDP-N-acetylmuramoyl-L-alanyl-D-gamma-glutamyl-meso-2,6-diaminopimelate => ADP + H+ + phosphate + UDP-N-acetylmuramoyl-L-alanyl-D-glutamyl-meso-2,6-diaminopimeloyl-D-alanyl-D-alanine  (cytosol)

56. Undecaprenyl diphosphate synthase, EC 2.5.1.31
   Farnesyl diphosphate + 8 Isopentenyl diphosphate => 8 Diphosphate + Undecaprenyl diphosphate  (cytosol)
   Genes: CN38_RS04335

57. URFGTT, EC 2.1.1.-
   2-Octaprenyl-6-methoxy-1,4-benzoquinone + S-Adenosyl-L-methionine => 2-Octaprenyl-3-methyl-6-methoxy-1,4-benzoquinone + S-Adenosyl-L-homocysteine + H+  (cytosol)
   Genes: 760788.3.1089_13.peg